Cardiolipin Biosynthesis CL(22:6(4Z,7Z,10Z,13Z,16Z,19Z)/20:5(5Z,8Z,11Z,14Z,17Z)/20:3(11Z,14Z,17Z)/18:4(6Z,9Z,12Z,15Z)) (SMP0338665)

Organism: Mus musculus
Category: Metabolite Pathway / Metabolic

Reactions among these elements
1. Dihydroxyacetone phosphate + NADH => Glycerol 3-phosphate + NAD; enzyme: Glycerol-3-phosphate dehydrogenase [NAD(+)], cytoplasmic (Gpd1)
2. Docosahexaenoyl-CoA + Glycerol 3-phosphate => Coenzyme A + LysoPA(22:6(4Z,7Z,10Z,13Z,16Z,19Z)/0:0); enzyme: Glycerol-3-phosphate acyltransferase (Gpam)

Proteins
Glycerol-3-phosphate dehydrogenase [NAD(+)], cytoplasmic (Gpd1, P13707); Glycerol-3-phosphate dehydrogenase [NAD(+)], cytoplasmic (Gpd1, Q5DTS5); 1-Acyl-sn-glycerol-3-phosphate acyltransferase epsilon (Agpat5, Q9D1E8); 1-acyl-sn-glycerol-3-phosphate acyltransferase epsilon (Agpat5, Q8CGN6); Phosphatidate cytidylyltransferase 2 (Cds2, Q99L43); Phosphatidate cytidylyltransferase 2 (Cds2, Q6NSU1); CDP-diacylglycerol--glycerol-3-phosphate 3-phosphatidyltransferase, mitochondrial (Pgs1, Q8BHF7); CDP-diacylglycerol--glycerol-3-phosphate 3-phosphatidyltransferase, mitochondrial (Pgs1, Q8R4R7); Phosphatidylglycerophosphatase and protein-tyrosine phosphatase 1 (Ptpmt1, Q66GT5); Phosphatidylglycerophosphatase and protein-tyrosine phosphatase 1 (Ptpmt1, Q9D622); Glycerol-3-phosphate acyltransferase; Cardiolipin synthase

Genes in the diagram
Gpam, Crls1

Metabolites
Coenzyme A; Cytidine monophosphate; Cytidine triphosphate; Dihydroxyacetone phosphate; Docosahexaenoyl-CoA; Eicosapentaenoyl-CoA; Glycerol 3-phosphate; Hydrogen Ion; LysoPA(22:6(4Z,7Z,10Z,13Z,16Z,19Z)/0:0); NAD; NADH; PA(22:6(4Z,7Z,10Z,13Z,16Z,19Z)/20:5(5Z,8Z,11Z,14Z,17Z)); PG(16:0/16:0); Phosphate; Pyrophosphate; Water

Summary
Cardiolipin (CL) is an important component of the inner mitochondrial membrane where it constitutes about 20% of the total lipid composition. It is essential for the optimal function of numerous enzymes that are involved in mitochondrial energy metabolism (Wikipedia). Cardiolipin biosynthesis occurs mainly in the mitochondria, but there also exists an alternative synthesis route for CDP-diacylglycerol that takes place in the endoplasmic reticulum. This second route may supplement this pathway. All membrane-localized enzymes are coloured dark green in the image. First, dihydroxyacetone phosphate (or glycerone phosphate) from glycolysis is used by the cytosolic enzyme glycerol-3-phosphate dehydrogenase [NAD(+)] to synthesize sn-glycerol 3-phosphate. Second, the mitochondrial outer membrane enzyme glycerol-3-phosphate acyltransferase esterifies an acyl-group to the sn-1 position of sn-glycerol 3-phosphate to form 1-acyl-sn-glycerol 3-phosphate (lysophosphatidic acid or LPA). Third, the enzyme 1-acyl-sn-glycerol-3-phosphate acyltransferase converts LPA into phosphatidic acid (PA or 1,2-diacyl-sn-glycerol 3-phosphate) by esterifying an acyl-group to the sn-2 position of the glycerol backbone. PA is then transferred to the inner mitochondrial membrane to continue cardiolipin synthesis. Fourth, magnesium-dependent phosphatidate cytidylyltransferase catalyzes the conversion of PA into CDP-diacylglycerol. Fifth, CDP-diacylglycerol--glycerol-3-phosphate 3-phosphatidyltransferase synthesizes phosphatidylglycerophosphate (PGP). Sixth, phosphatidylglycerophosphatase and protein-tyrosine phosphatase dephosphorylates PGP to form phosphatidylglycerol (PG). Last, cardiolipin synthase catalyzes the synthesis of cardiolipin by transferring a phosphatidyl group from a second CDP-diacylglycerol to PG. It requires a divalent metal cation cofactor.

References
PMID 3027100, PMID 3755721, PMID 3015943, PMID 1721057, PMID 16682971, PMID 16141072